Reactions with no subsystem in Saccharomyces cerevisiae S288C (part 2 of 25)
Subsystem of ecYeast9-integrated (HanhanXioyoge/ECOMAP), a genome-scale metabolic model of Saccharomyces cerevisiae S288C. It holds 4923 reactions and 883 genes.

- 5-phosphoribosyl-ATP + H2O → 1-(5-phosphoribosyl)-5'-AMP + diphosphate + H+ in the cytoplasm. phosphoribosyl-ATP pyrophosphatase (EC 1.1.1.23, 3.5.4.19, 3.6.1.31), encoded by HIS4 [YCL030C].
- 1-(5-phosphoribosyl)-5'-AMP + H2O → 1-(5-phospho-D-ribosyl)-5-[(5-phospho-D-ribosylamino)methylideneamino]imidazole-4-carboxamide in the cytoplasm. phosphoribosyl-AMP cyclohydrolase (EC 1.1.1.23, 3.5.4.19, 3.6.1.31), encoded by HIS4 [YCL030C].
- 1-(5-phospho-D-ribosyl)-5-[(5-phospho-D-ribosylamino)methylideneamino]imidazole-4-carboxamide → 5-[(5-phospho-1-deoxy-D-ribulos-1-ylamino)methylideneamino]-1-(5-phospho-D-ribosyl)imidazole-4-carboxamide in the cytoplasm. 1-(5-phosphoribosyl)-5-[(5-phosphoribosylamino)methylideneamino)imidazole-4-carboxamide isomerase (EC 5.3.1.16), encoded by HIS6 [YIL020C].
- 5-[(5-phospho-1-deoxy-D-ribulos-1-ylamino)methylideneamino]-1-(5-phospho-D-ribosyl)imidazole-4-carboxamide + L-glutamine → AICAR + D-erythro-1-(imidazol-4-yl)glycerol 3-phosphate + H+ + L-glutamate in the cytoplasm. Imidazole-glycerol-3-phosphate synthase (EC 2.4.2.-, 4.1.3.-), encoded by HIS7 [YBR248C].
- 10-formyl-THF + AICAR → phosphoribosyl-formamido-carboxamide + THF in the cytoplasm. phosphoribosylaminoimidazolecarboxamide formyltransferase (EC 2.1.2.3, 3.5.4.10), encoded by ADE17 [YMR120C].
- phosphoribosyl-formamido-carboxamide + THF → 10-formyl-THF + AICAR in the cytoplasm. phosphoribosylaminoimidazolecarboxamide formyltransferase (reversible) (EC 2.1.2.3, 3.5.4.10), encoded by ADE17 [YMR120C].
- L-serine + THF → 5,10-methylenetetrahydrofolate + H2O + L-glycine in the cytoplasm. glycine hydroxymethyltransferase (EC 2.1.2.1), encoded by SHM2 [YLR058C].
- 5,10-methylenetetrahydrofolate + H+ + NADPH → 5-methyltetrahydrofolate + NADP(+) in the cytoplasm. 5,10-methylenetetrahydrofolate reductase (NADPH) (EC 1.5.1.20), encoded by MET13 [YGL125W].
- NADP(+) + prephenate → 3-(4-hydroxyphenyl)pyruvate + CO2 + NADPH in the cytoplasm. prephenate dehydrogenase (NADP) (EC 1.3.1.13), encoded by TYR1 [YBR166C].
- 3-(4-hydroxyphenyl)pyruvate + L-glutamate → 2-oxoglutarate + L-tyrosine in the cytoplasm. tyrosine transaminase (EC 2.6.1.39, 2.6.1.57), encoded by ARO8 [YGL202W].
- 2-oxoglutarate + L-isoleucine → (S)-3-methyl-2-oxopentanoate + L-glutamate in the cytoplasm. isoleucine transaminase (EC 2.6.1.42), encoded by BAT2 [YJR148W].
- (S)-3-methyl-2-oxopentanoate + H+ → 2-methylbutanal + CO2 in the cytoplasm. 3-methyl-2-oxopentanoate decarboxylase (EC 4.1.1.-, 4.1.1.1, 4.1.1.43, 4.1.1.74), encoded by THI3 [YDL080C].
- 2-methylbutanal + H+ + NADH → 2-methylbutanol + NAD in the cytoplasm. aldehyde dehydrogenase (2-methylbutanol, NAD) (EC 1.1.1.-, 1.1.1.1, 1.1.1.284), encoded by ADH5 [YBR145W].
- 2-methylbutanal + H+ + NADH → 2-methylbutanol + NAD in the cytoplasm. aldehyde dehydrogenase (2-methylbutanol, NAD) (EC 1.1.1.-, 1.1.1.1, 1.1.1.284), encoded by SFA1 [YDL168W].
- 2-methylbutanal + H+ + NADH → 2-methylbutanol + NAD in the cytoplasm. aldehyde dehydrogenase (2-methylbutanol, NAD) (EC 1.1.1.-, 1.1.1.1, 1.1.1.284), encoded by ADH1 [YOL086C].
- 2-methylbutanal + H+ + NADPH → 2-methylbutanol + NADP(+) in the cytoplasm. aldehyde dehydrogenase (2-methylbutanol, NADP) (EC 1.1.1.-, 1.1.1.2), encoded by ADH7 [YCR105W].
- H2O + NADP(+) + succinic semialdehyde → 2 H+ + NADPH + succinate in the cytoplasm. succinate-semialdehyde dehydrogenase (NADP) (EC 1.2.1.16), encoded by UGA2 [YBR006W].
- FAD + H+ + succinate → FADH2 + fumarate in the cytoplasm. soluble fumarate reductase (reversible) (EC 1.3.1.6), encoded by FRD1 [YEL047C].
- FADH2 + fumarate → FAD + H+ + succinate in the cytoplasm. soluble fumarate reductase (EC 1.3.1.6), encoded by FRD1 [YEL047C].
- FMN + H+ + succinate → FMNH2 + fumarate in the cytoplasm. fumarate reductase (FMN) (reversible) (EC 1.3.1.6), encoded by FRD1 [YEL047C].
- FMNH2 + oxygen + 2-hydroxyethane-1-sulfonate → FMN + glycolaldehyde + 2 H+ + H2O + sulphite in the cytoplasm. FMNH2-dependent alkanesulfonate monooxygenase (EC 1.14.14.5), no gene assigned.
- FMN + H2O → phosphate + riboflavin in the cytoplasm. riboflavin-5-phosphate phosphohydrolase (EC 3.1.3.2), encoded by DIA3 [YDL024C].
- phosphate + riboflavin → FMN + H2O in the cytoplasm. riboflavin-5-phosphate phosphohydrolase (reversible) (EC 3.1.3.2), encoded by DIA3 [YDL024C].
- acetaldehyde + FMN + 2 H+ + H2O + Nitrite → FMNH2 + oxygen + Ethylnitronate in the cytoplasm. ethylnitronate:oxygen 2-oxidoreductase (nitrite-forming) (reversible) (EC 1.13.12.16), encoded by YJR149W.
- 0.00019 CoA + 1e-05 FAD + 1e-06 glutathione + 0.00265 NAD + 0.00015 NADH + 0.00057 NADP(+) + 0.0027 NADPH + 0.00099 riboflavin + 1.2e-06 TDP + 6.34e-05 THF + 1e-06 heme a → cofactor in the cytoplasm. cofactor pseudoreaction, no gene assigned.
- 4 H+ + 3 NADPH + sulphite → 3 H2O + hydrogen sulfide + 3 NADP(+) in the cytoplasm. sulfite reductase (NADPH2) (EC 1.8.1.2), encoded by MET10 [YFR030W] and MET5 [YJR137C].
- hydrogen sulfide + O-acetyl-L-serine → acetate + L-cysteine in the cytoplasm. cysteine synthase (EC 2.5.1.47, 2.5.1.49), encoded by MET17 [YLR303W]. Closed in the default model.
- L-cysteine + O-acetyl-L-homoserine → acetate + H+ + L-cystathionine in the cytoplasm. cystathionine gamma-synthase (EC 2.5.1.48), encoded by STR2 [YJR130C].
- H2O + L-cystathionine → ammonium + L-homocysteine + pyruvate in the cytoplasm. cystathionine b-lyase (EC 4.4.1.8), encoded by STR3 [YGL184C].
- L-homocysteine + S-adenosyl-L-methionine → H+ + L-methionine + S-adenosyl-L-homocysteine in the cytoplasm. homocysteine S-methyltransferase (EC 2.1.1.10), encoded by SAM4 [YPL273W].
- H2O + L-methionine + TRX1 disulphide → H+ + TRX1 + L-Methionine S-oxide in the cytoplasm. L-methionine:oxidized-thioredoxin S-oxidoreductase (EC 1.8.4.14), encoded by YKL069W.
- H+ + hydrogen peroxide + TRX1 → 2 H2O + TRX1 disulphide in the cytoplasm. hydrogen peroxide reductase (thioredoxin) (EC 1.11.1.15), encoded by TSA2 [YDR453C] and TRX1 [YLR043C].
- NADPH + TRX1 disulphide → NADP(+) + TRX1 in the cytoplasm. thioredoxin reductase (NADPH) (EC 1.8.1.9), encoded by TRR1 [YDR353W] and TRX1 [YLR043C].
- NADP(+) + 2 1,4-benzosemiquinone → H+ + NADPH + 2 quinone in the cytoplasm. NADPH2:quinone oxidoreductase (reversible) (EC 1.6.5.5), encoded by ZTA1 [YBR046C].
- H+ + NADPH + 2 quinone → NADP(+) + 2 1,4-benzosemiquinone in the cytoplasm. NADPH2:quinone oxidoreductase (EC 1.6.5.5), encoded by ZTA1 [YBR046C].
- NADP(+) + (S)-benzoin → H+ + NADPH + benzil in the cytoplasm. Benzil reductase ((S)-benzoin forming) IRC24 (EC 1.1.1.320) (Increased recombination centers protein 24), encoded by IRC24 [YIR036C].
- H+ + NADPH + benzil → NADP(+) + (S)-benzoin in the cytoplasm. Benzil reductase ((S)-benzoin forming) IRC24 (EC 1.1.1.320) (Increased recombination centers protein 24) (reversible), encoded by IRC24 [YIR036C].
- 4-aminobutanal + H2O + NADP(+) → gamma-aminobutyrate + 2 H+ + NADPH in the cytoplasm. 4-Aminobutyraldehyde:NAD+ oxidoreductase (EC 1.2.1.3), encoded by HFD1 [YMR110C].
- gamma-aminobutyrate + 2 H+ + NADPH → 4-aminobutanal + H2O + NADP(+) in the cytoplasm. 4-Aminobutyraldehyde:NAD+ oxidoreductase (reversible) (EC 1.2.1.3), encoded by HFD1 [YMR110C].
- 4-aminobutanal + H2O + NAD → gamma-aminobutyrate + 2 H+ + NADH in the cytoplasm. 4-aminobutanal:NAD+ 1-oxidoreductase; 4-aminobutyraldehyde:NAD+ oxidoreductase (EC 1.2.1.3), encoded by HFD1 [YMR110C].
- NADP(+) + pyridoxine → H+ + NADPH + pyridoxal in the cytoplasm. Pyridoxine:NADP+ 4-oxidoreductase (EC 1.1.1.65), encoded by YPR127W.
- ammonium + 2 H2O + 0.5 oxygen + pyridoxal → 2 hydrogen peroxide + pyridoxamine in the cytoplasm. pyridoxal oxidase (EC 1.4.3.5), encoded by PDX3 [YBR035C].
- ATP + pyridoxamine → ADP + H+ + pyridoxamine 5'-phosphate in the cytoplasm. pyridoxamine kinase, encoded by BUD17 [YNR027W].
- H2O + oxygen + pyridoxamine 5'-phosphate → ammonium + hydrogen peroxide + pyridoxal 5'-phosphate in the cytoplasm. pyridoxamine 5'-phosphate oxidase (EC 1.4.3.5), encoded by PDX3 [YBR035C].
- H+ + 3 H2O + L-glutamate + phosphate + pyridoxal 5'-phosphate → glyceraldehyde 3-phosphate + L-glutamine + aldehydo-D-ribose 5-phosphate in the cytoplasm. D-ribose 5-phosphate,D-glyceraldehyde 3-phosphate pyridoxal 5-phosphate-lyase (glutamine-hydrolyzing) (reversible) (EC 4.3.3.6, 3.5.1.2), encoded by SNO3 [YFL060C].
- glyceraldehyde 3-phosphate + NAD + phosphate → 1,3-bisphospho-D-glycerate + H+ + NADH in the cytoplasm. glyceraldehyde-3-phosphate dehydrogenase (EC 1.2.1.12), encoded by TDH3 [YGR192C].
- 1,3-bisphospho-D-glycerate → 2,3-bisphospho-D-glyceric acid + H+ in the cytoplasm. diphosphoglyceromutase (EC 5.4.2.11), encoded by GPM1 [YKL152C].
- 2,3-bisphospho-D-glyceric acid + H+ → 1,3-bisphospho-D-glycerate in the cytoplasm. diphosphoglyceromutase (reversible) (EC 5.4.2.11), encoded by GPM1 [YKL152C].
- 1,3-bisphospho-D-glycerate + H+ + NADH → glyceraldehyde 3-phosphate + NAD + phosphate in the cytoplasm. glyceraldehyde-3-phosphate dehydrogenase (reversible) (EC 1.2.1.12), encoded by TDH3 [YGR192C].
- glyceraldehyde 3-phosphate + NAD + phosphate → 1,3-bisphospho-D-glycerate + H+ + NADH in the cytoplasm. glyceraldehyde-3-phosphate dehydrogenase (EC 1.2.1.12), encoded by TDH1 [YJL052W].
- 1,3-bisphospho-D-glycerate + H+ + NADH → glyceraldehyde 3-phosphate + NAD + phosphate in the cytoplasm. glyceraldehyde-3-phosphate dehydrogenase (reversible) (EC 1.2.1.12), encoded by TDH1 [YJL052W].
- glyceraldehyde 3-phosphate + NAD + phosphate → 1,3-bisphospho-D-glycerate + H+ + NADH in the cytoplasm. glyceraldehyde-3-phosphate dehydrogenase (EC 1.2.1.12), encoded by TDH2 [YJR009C].
- 1,3-bisphospho-D-glycerate + H+ + NADH → glyceraldehyde 3-phosphate + NAD + phosphate in the cytoplasm. glyceraldehyde-3-phosphate dehydrogenase (reversible) (EC 1.2.1.12), encoded by TDH2 [YJR009C].
- glyceraldehyde 3-phosphate + sedoheptulose 7-phosphate → D-erythrose 4-phosphate + D-fructose 6-phosphate in the cytoplasm. transaldolase (EC 2.2.1.2), encoded by NQM1 [YGR043C].
- D-erythrose 4-phosphate + H2O + phosphoenolpyruvate → 7-phospho-2-dehydro-3-deoxy-D-arabino-heptonic acid + phosphate in the cytoplasm. 3-deoxy-D-arabino-heptulosonate 7-phosphate synthetase (EC 2.5.1.54), encoded by ARO4 [YBR249C].
- 7-phospho-2-dehydro-3-deoxy-D-arabino-heptonic acid → 3-dehydroquinate + phosphate in the cytoplasm. 3-dehydroquinate synthase (EC 1.1.1.25, 2.5.1.19, 2.7.1.71, 4.2.1.10, 4.2.3.4), encoded by ARO1 [YDR127W].
- 3-dehydroquinate → 3-dehydroshikimate + H2O in the cytoplasm. 3-dehydroquinate dehydratase (EC 1.1.1.25, 2.5.1.19, 2.7.1.71, 4.2.1.10, 4.2.3.4), encoded by ARO1 [YDR127W].
- 3-dehydroshikimate + H+ + NADPH → NADP(+) + shikimate in the cytoplasm. shikimate dehydrogenase (EC 1.1.1.25, 2.5.1.19, 2.7.1.71, 4.2.1.10, 4.2.3.4), encoded by ARO1 [YDR127W].
- NADP(+) + xylitol → H+ + NADPH + L-xylulose in the cytoplasm. Xylitol:NADP+ 4-oxidoreductase (L-xylulose-forming) (reversible) (EC 1.1.1.10), no gene assigned.
- H+ + NADPH + L-xylulose → NADP(+) + xylitol in the cytoplasm. Xylitol:NADP+ 4-oxidoreductase (L-xylulose-forming) (EC 1.1.1.10), no gene assigned.
- CoA + NADP(+) + 3-oxopropanoate → acetyl-CoA + CO2 + NADPH in the cytoplasm. 3-Oxopropanoate:NADP+ oxidoreductase (decarboxylating, CoA-acetylating) (EC 1.2.1.-, 1.2.1.18), no gene assigned.
- acetyl-CoA + isoamylol → CoA + isoamyl acetate in the cytoplasm. alcohol acetyltransferase (isoamyl alcohol) (EC 2.3.1.84), encoded by ATF1 [YOR377W].
- acetyl-CoA + isobutanol → CoA + isobutyl acetate in the cytoplasm. alcohol acetyltransferase (isobutyl alcohol) (EC 2.3.1.84), encoded by ATF2 [YGR177C].
- H2O + isobutyl acetate → acetate + H+ + isobutanol in the cytoplasm. isobutyl acetate-hydrolyzing esterase (EC 3.1.-.-), encoded by IAH1 [YOR126C].
- acetyl-CoA + isobutanol → CoA + isobutyl acetate in the cytoplasm. alcohol acetyltransferase (isobutyl alcohol) (EC 2.3.1.84), encoded by ATF1 [YOR377W].
- 2-phenylethanol + acetyl-CoA → CoA + phenethyl acetate in the cytoplasm. alcohol acetyltransferase (phenylethanol alcohol) (EC 2.3.1.84), encoded by ATF2 [YGR177C].
- 2-phenylethanol + acetyl-CoA → CoA + phenethyl acetate in the cytoplasm. alcohol acetyltransferase (phenylethanol alcohol) (EC 2.3.1.84), encoded by ATF1 [YOR377W].
- (R)-carnitine + acetyl-CoA → CoA + O-acetylcarnitine in the cytoplasm. carnitine O-acetyltransferase (EC 2.3.1.7), encoded by YAT1 [YAR035W].
- (R)-carnitine + acetyl-CoA → CoA + O-acetylcarnitine in the cytoplasm. carnitine O-acetyltransferase (EC 2.3.1.7), encoded by YAT2 [YER024W].
- acetyl-CoA + L-homoserine → CoA + O-acetyl-L-homoserine in the cytoplasm. homoserine O-trans-acetylase (EC 2.3.1.31), encoded by MET2 [YNL277W].
- methanethiol + O-acetyl-L-homoserine → acetate + H+ + L-methionine in the cytoplasm. O-acetylhomoserine (thiol)-lyase (EC 2.5.1.47, 2.5.1.49), encoded by MET17 [YLR303W].
- hydrogen sulfide + O-acetyl-L-homoserine → acetate + L-homocysteine in the cytoplasm. O-acetylhomoserine (thiol)-lyase (EC 2.5.1.47, 2.5.1.49), encoded by MET17 [YLR303W].
- L-homocysteine + succinate → hydrogen sulfide + O-succinyl-L-homoserine in the cytoplasm. O4-succinyl-L-homoserine:hydrogen sulfide S-(3-amino-3-carboxypropyl)transferase; O-succinyl-L-homoserine succinate-lyase (adding hydrogen sulfide) (reversible) (EC 2.5.1.-, 2.5.1.48), encoded by STR2 [YJR130C].
- hydrogen sulfide + 2 oxygen → H+ + sulphate in the cytoplasm. Hydrogen sulfide oxidation, no gene assigned.
- ATP + H+ + sulphate → 5'-adenylyl sulfate + diphosphate in the cytoplasm. sulfate adenylyltransferase (EC 2.7.7.4), encoded by MET3 [YJR010W].
- 5'-adenylyl sulfate + ATP → 3'-phospho-5'-adenylyl sulfate + ADP + H+ in the cytoplasm. adenylyl-sulfate kinase (EC 2.7.1.25), encoded by MET14 [YKL001C].
- 3'-phospho-5'-adenylyl sulfate + TRX1 → adenosine 3',5'-bismonophosphate + H+ + sulphite + TRX1 disulphide in the cytoplasm. phosphoadenylyl-sulfate reductase (thioredoxin) (EC 1.8.4.8), encoded by TRX2 [YGR209C] and MET16 [YPR167C].
- adenosine 3',5'-bismonophosphate + H2O → AMP + phosphate in the cytoplasm. 3',5'-bisphosphate nucleotidase (EC 3.1.3.7), encoded by MET22 [YOL064C].
- aminoacetaldehyde + CO2 + succinate + sulphite → 2-oxoglutarate + oxygen + alkanesulfonate in the cytoplasm. alkanesulfonate dioxygenase (reversible), encoded by JLP1 [YLL057C].
- 2-oxoglutarate + erythro-4-hydroxy-L-glutamic acid → 4-hydroxy-2-oxoglutarate + L-glutamate in the cytoplasm. L-erythro-4-hydroxyglutamate:2-oxoglutarate aminotransferase (EC 2.6.1.1), encoded by AAT2 [YLR027C].
- ATP + L-cysteine + L-glutamate → ADP + H+ + L-gamma-glutamyl-L-cysteine + phosphate in the cytoplasm. gamma-glutamylcysteine synthetase (EC 6.3.2.2), encoded by GSH1 [YJL101C].
- ATP + L-glutamate → ADP + L-gamma-glutamyl phosphate in the cytoplasm. glutamate 5-kinase (EC 2.7.2.11), encoded by PRO1 [YDR300C].
- H+ + L-gamma-glutamyl phosphate + NADPH → L-glutamic 5-semialdehyde + NADP(+) + phosphate in the cytoplasm. glutamate-5-semialdehyde dehydrogenase (EC 1.2.1.41), encoded by PRO2 [YOR323C].
- L-glutamic 5-semialdehyde → 1-pyrroline-5-carboxylate + H+ + H2O in the cytoplasm. L-glutamate 5-semialdehyde dehydratase, no gene assigned.
- 1-pyrroline-5-carboxylate + 2 H+ + NADPH → L-proline + NADP(+) in the cytoplasm. pyrroline-5-carboxylate reductase (EC 1.5.1.2), encoded by PRO3 [YER023W].
- ATP + L-proline + tRNA(Pro) → AMP + diphosphate + Pro-tRNA(Pro) in the cytoplasm. prolyl-tRNA synthetase (EC 6.1.1.15), encoded by YHR020W.
- 1-pyrroline-5-carboxylate + H+ + H2O → L-glutamic 5-semialdehyde in the cytoplasm. L-glutamate 5-semialdehyde dehydratase (reversible), no gene assigned.
- H+ + L-glutamate → CO2 + gamma-aminobutyrate in the cytoplasm. glutamate decarboxylase (EC 4.1.1.15), encoded by GAD1 [YMR250W].
- H2O + L-glutamate + NAD → 2-oxoglutarate + ammonium + H+ + NADH in the cytoplasm. glutamate dehydrogenase (NAD) (EC 1.4.1.2), encoded by GDH2 [YDL215C].
- 2-oxoglutarate + L-leucine → 4-methyl-2-oxopentanoate + L-glutamate in the cytoplasm. leucine transaminase (EC 2.6.1.42), encoded by BAT2 [YJR148W].
- 4-methyl-2-oxopentanoate + H+ → 3-methylbutanal + CO2 in the cytoplasm. 4-methyl-2-oxopentanoate decarboxylase (EC 4.1.1.-), encoded by THI3 [YDL080C].
- 3-methylbutanal + H+ + NADH → isoamylol + NAD in the cytoplasm. aldehyde dehydrogenase (isoamyl alcohol, NAD) (EC 1.1.1.-, 1.1.1.1, 1.1.1.284), encoded by ADH5 [YBR145W].
- 3-methylbutanal + H+ + NADH → isoamylol + NAD in the cytoplasm. aldehyde dehydrogenase (isoamyl alcohol, NAD) (EC 1.1.1.-, 1.1.1.1, 1.1.1.284), encoded by SFA1 [YDL168W].
- 3-methylbutanal + H+ + NADH → isoamylol + NAD in the cytoplasm. aldehyde dehydrogenase (isoamyl alcohol, NAD) (EC 1.1.1.-, 1.1.1.1, 1.1.1.284), encoded by ADH1 [YOL086C].
- 3-methylbutanal + H+ + NADPH → isoamylol + NADP(+) in the cytoplasm. aldehyde dehydrogenase (isoamyl alcohol, NADP) (EC 1.1.1.2), encoded by ADH7 [YCR105W].
- 3-methylbutanal + H+ + NADPH → isoamylol + NADP(+) in the cytoplasm. aldehyde dehydrogenase (isoamyl alcohol, NADP) (EC 1.1.1.2), encoded by ADH6 [YMR318C].
- 4-methyl-2-oxopentanoate + L-glutamate → 2-oxoglutarate + L-leucine in the cytoplasm. leucine transaminase (reversible) (EC 2.6.1.42), encoded by BAT2 [YJR148W].
- 2-oxoglutarate + ornithine → L-glutamate + L-glutamic 5-semialdehyde in the cytoplasm. ornithine transaminase (EC 2.6.1.13), encoded by CAR2 [YLR438W].
- ammonium + ATP + L-glutamate → ADP + H+ + L-glutamine + phosphate in the cytoplasm. glutamine synthetase (EC 6.3.1.2), encoded by GLN1 [YPR035W].
- chorismate + L-glutamine → 4-amino-4-deoxychorismate + L-glutamate in the cytoplasm. 4-amino-4-deoxychorismate synthase (EC 2.6.1.85), encoded by ABZ1 [YNR033W].
- 4-amino-4-deoxychorismate → 4-aminobenzoate + H+ + pyruvate in the cytoplasm. 4-aminobenzoate synthase (EC 4.1.3.38), encoded by ABZ2 [YMR289W].
- ATP + bicarbonate + pyruvate → ADP + H+ + oxaloacetate + phosphate in the cytoplasm. pyruvate carboxylase (EC 6.4.1.1), encoded by PYC2 [YBR218C].
- H+ + NADH + oxaloacetate → (S)-malate + NAD in the cytoplasm. malate dehydrogenase, cytoplasmic (reversible) (EC 1.1.1.37), encoded by MDH2 [YOL126C].
- (S)-malate + NAD → H+ + NADH + oxaloacetate in the cytoplasm. malate dehydrogenase, cytoplasmic (EC 1.1.1.37), encoded by MDH2 [YOL126C].
- ATP + oxaloacetate → ADP + CO2 + phosphoenolpyruvate in the cytoplasm. phosphoenolpyruvate carboxykinase (EC 4.1.1.49), encoded by PCK1 [YKR097W].
- D-erythrose 4-phosphate + H2O + phosphoenolpyruvate → 7-phospho-2-dehydro-3-deoxy-D-arabino-heptonic acid + phosphate in the cytoplasm. 3-deoxy-D-arabino-heptulosonate 7-phosphate synthetase (EC 2.5.1.54), encoded by ARO3 [YDR035W].
- 3-phosphoshikimic acid + phosphoenolpyruvate → 5-O-(1-carboxyvinyl)-3-phosphoshikimic acid + phosphate in the cytoplasm. 3-phosphoshikimate 1-carboxyvinyltransferase (EC 1.1.1.25, 2.5.1.19, 2.7.1.71, 4.2.1.10, 4.2.3.4), encoded by ARO1 [YDR127W].
- 5-O-(1-carboxyvinyl)-3-phosphoshikimic acid → chorismate + phosphate in the cytoplasm. chorismate synthase (EC 4.2.3.5), encoded by ARO2 [YGL148W].
- chorismate + L-glutamine → anthranilate + H+ + L-glutamate + pyruvate in the cytoplasm. anthranilate synthase (EC 4.1.3.27), encoded by TRP2 [YER090W] and TRP3 [YKL211C].
- ATP + L-glutamate + tRNA(Glu) → AMP + diphosphate + Glu-tRNA(Glu) in the cytoplasm. glutamyl-tRNA synthetase (EC 6.1.1.17), encoded by GUS1 [YGL245W].
- 3-(imidazol-4-yl)-2-oxopropyl dihydrogen phosphate + L-glutamate → 2-oxoglutarate + L-histidinol phosphate in the cytoplasm. histidinol-phosphate transaminase (EC 2.6.1.9), encoded by HIS5 [YIL116W].
- 2-oxoglutarate + L-phenylalanine → keto-phenylpyruvate + L-glutamate in the cytoplasm. phenylalanine transaminase (EC 2.6.1.39, 2.6.1.57), encoded by ARO8 [YGL202W].
- keto-phenylpyruvate + L-glutamate → 2-oxoglutarate + L-phenylalanine in the cytoplasm. phenylalanine transaminase (reversible) (EC 2.6.1.39, 2.6.1.57), encoded by ARO8 [YGL202W].
- 2-oxoglutarate + oxygen + taurine → aminoacetaldehyde + CO2 + H+ + succinate + sulphite in the cytoplasm. taurine dioxygenase (EC 1.14.11.-), encoded by JLP1 [YLL057C].
- L-homocysteine + succinate → hydrogen sulfide + O-succinyl-L-homoserine in the cytoplasm. O4-succinyl-L-homoserine:hydrogen sulfide S-(3-amino-3-carboxypropyl)transferase; O-succinyl-L-homoserine succinate-lyase (adding hydrogen sulfide) (reversible) (EC 2.5.1.-, 2.5.1.48), encoded by HSU1 [YLL058W].
- hydrogen sulfide + O-succinyl-L-homoserine → L-homocysteine + succinate in the cytoplasm. O4-succinyl-L-homoserine:hydrogen sulfide S-(3-amino-3-carboxypropyl)transferase; O-succinyl-L-homoserine succinate-lyase (adding hydrogen sulfide) (EC 2.5.1.-, 2.5.1.48), encoded by STR2 [YJR130C].
- L-homocysteine + succinate → hydrogen sulfide + O-succinyl-L-homoserine in the cytoplasm. O4-succinyl-L-homoserine:hydrogen sulfide S-(3-amino-3-carboxypropyl)transferase; O-succinyl-L-homoserine succinate-lyase (adding hydrogen sulfide) (reversible) (EC 2.5.1.-, 2.5.1.48), encoded by YML082W.
- hydrogen sulfide + O-succinyl-L-homoserine → L-homocysteine + succinate in the cytoplasm. O4-succinyl-L-homoserine:hydrogen sulfide S-(3-amino-3-carboxypropyl)transferase; O-succinyl-L-homoserine succinate-lyase (adding hydrogen sulfide) (EC 2.5.1.-, 2.5.1.48), encoded by HSU1 [YLL058W].
- 2 ethanol + 2 H+ + succinate → 2 H2O + diethyl succinate in the cytoplasm. diethyl-succinate esterase, c (EC 3.1.-.-), encoded by IAH1 [YOR126C].
- 2 H2O + diethyl succinate → 2 ethanol + 2 H+ + succinate in the cytoplasm. diethyl-succinate esterase, c (reversible) (EC 3.1.-.-), encoded by IAH1 [YOR126C].
- ethanol + NAD → acetaldehyde + H+ + NADH in the cytoplasm. alcohol dehydrogenase (ethanol to acetaldehyde) (EC 1.1.1.1), encoded by ADH2 [YMR303C].
- acetaldehyde + H+ + NADH → ethanol + NAD in the cytoplasm. alcohol dehydrogenase, (acetaldehyde to ethanol) (EC 1.1.1.1), encoded by ADH1 [YOL086C].
- (S)-lactate + ethanol + H+ → H2O + ethyl (2S)-lactate in the cytoplasm. ethyl-(2S)-lactate esterase, c (EC 3.1.-.-), encoded by IAH1 [YOR126C].
- H2O + ethyl (2S)-lactate → (S)-lactate + ethanol + H+ in the cytoplasm. ethyl-(2S)-lactate esterase, c (reversible) (EC 3.1.-.-), encoded by IAH1 [YOR126C].
- (R)-lactate + ethanol + H+ → H2O + ethyl (2R)-lactate in the cytoplasm. ethyl-(2R)-lactate esterase, c (EC 3.1.-.-), encoded by IAH1 [YOR126C].
- H2O + ethyl (2R)-lactate → (R)-lactate + ethanol + H+ in the cytoplasm. ethyl-(2R)-lactate esterase, c (reversible) (EC 3.1.-.-), encoded by IAH1 [YOR126C].
- (R)-lactate + H+ → H2O + methylglyoxal in the cytoplasm. (R)-lactate hydro-lyase (EC 4.2.1.130), encoded by HSP31 [YDR533C].
- H+ + methylglyoxal + NADPH → (S)-lactaldehyde + NADP(+) in the cytoplasm. L-lactaldehyde:NADP+ 1-oxidoreductase (EC 1.1.1.-, 1.1.1.21, 1.1.1.265, 1.1.1.283), encoded by GRE3 [YHR104W].
- (S)-lactaldehyde + H2O + NAD → (S)-lactate + 2 H+ + NADH in the cytoplasm. lactaldehyde dehydrogenase, encoded by GRE2 [YOL151W].
- H+ + methylglyoxal + NADPH → (S)-lactaldehyde + NADP(+) in the cytoplasm. L-lactaldehyde:NADP+ 1-oxidoreductase (EC 1.1.1.-, 1.1.1.21, 1.1.1.265, 1.1.1.283), encoded by GRE2 [YOL151W].
- glutathione + methylglyoxal → (R)-S-lactoylglutathione in the cytoplasm. lactoylglutathione lyase (EC 4.4.1.5), encoded by GLO1 [YML004C].
- (R)-S-lactoylglutathione + H2O → (R)-lactate + glutathione + H+ in the cytoplasm. hydroxyacylglutathione hydrolase (EC 3.1.2.6), encoded by GLO2 [YDR272W].
- (R)-lactate + H+ → H2O + methylglyoxal in the cytoplasm. (R)-lactate hydro-lyase (EC 4.2.1.130), encoded by SNO4 [YMR322C].
- H2O + methylglyoxal → (R)-lactate + H+ in the cytoplasm. (R)-lactate hydro-lyase (reversible) (EC 4.2.1.130), encoded by HSP31 [YDR533C].
- (R)-lactate + H+ → H2O + methylglyoxal in the cytoplasm. (R)-lactate hydro-lyase (EC 4.2.1.130), encoded by HSP33 [YOR391C].
- H2O + methylglyoxal → (R)-lactate + H+ in the cytoplasm. (R)-lactate hydro-lyase (reversible) (EC 4.2.1.130), encoded by SNO4 [YMR322C].
- (R)-lactate + H+ → H2O + methylglyoxal in the cytoplasm. (R)-lactate hydro-lyase (EC 4.2.1.130), encoded by HSP32 [YPL280W].
- H2O + methylglyoxal → (R)-lactate + H+ in the cytoplasm. (R)-lactate hydro-lyase (reversible) (EC 4.2.1.130), encoded by HSP33 [YOR391C].
- H2O + methylglyoxal → (R)-lactate + H+ in the cytoplasm. (R)-lactate hydro-lyase (reversible) (EC 4.2.1.130), encoded by HSP32 [YPL280W].
- glutathione + L-alanine → L-cysteinylglycine + L-gamma-glutamyl-L-alanine in the cytoplasm. g-glutamyltransferase (EC 2.3.2.2, 3.4.19.13), encoded by ECM38 [YLR299W].
- H2O + L-cysteinylglycine → L-cysteine + L-glycine in the cytoplasm. L-cysteinylglycine dipeptidase (EC 3.4.13.-), encoded by DUG1 [YFR044C].
- ATP + L-cysteine + tRNA(Cys) → AMP + Cys-tRNA(Cys) + diphosphate in the cytoplasm. cysteinyl-tRNA synthetase (EC 6.1.1.16), encoded by CRS1 [YNL247W].
- L-cysteine + O-succinyl-L-homoserine → H+ + L-cystathionine + succinate in the cytoplasm. O-succinylhomoserine lyase (L-cysteine) (EC 4.4.1.1), encoded by HSU1 [YLL058W].
- H2O + L-cystathionine → 2-oxobutanoate + ammonium + L-cysteine in the cytoplasm. cystathionine g-lyase (EC 4.4.1.1), encoded by CYS3 [YAL012W].
- 2-oxobutanoate + L-glutamate → 2-oxoglutarate + 2-aminobutanoate in the cytoplasm. 2-aminobutanoate:2-oxoglutarate aminotransferase (EC 2.6.1.42), no gene assigned.
- 2-oxoglutarate + L-tryptophan → indole-3-pyruvate + L-glutamate in the cytoplasm. tryptophan transaminase (EC 2.6.1.39, 2.6.1.57), encoded by ARO8 [YGL202W].
- H+ + indole-3-pyruvate → CO2 + indol-3-ylacetaldehyde in the cytoplasm. indole-3-pyruvate decarboxylase (EC 4.1.1.-, 4.1.1.1, 4.1.1.43, 4.1.1.74), encoded by PDC6 [YGR087C].
- H+ + indol-3-ylacetaldehyde + NADH → NAD + tryptophol in the cytoplasm. aldehyde dehydrogenase (tryptophol, NAD) (EC 1.1.1.-, 1.1.1.1, 1.1.1.284), encoded by ADH5 [YBR145W].
- H+ + indol-3-ylacetaldehyde + NADH → NAD + tryptophol in the cytoplasm. aldehyde dehydrogenase (tryptophol, NAD) (EC 1.1.1.-, 1.1.1.1, 1.1.1.284), encoded by SFA1 [YDL168W].
- H+ + indol-3-ylacetaldehyde + NADH → NAD + tryptophol in the cytoplasm. aldehyde dehydrogenase (tryptophol, NAD) (EC 1.1.1.-, 1.1.1.1, 1.1.1.284), encoded by ADH1 [YOL086C].
- H2O + indol-3-ylacetaldehyde + NAD → 2 H+ + indole-3-acetate + NADH in the cytoplasm. Indole-3-acetaldehyde:NAD+ oxidoreductase (EC 1.2.1.3), encoded by HFD1 [YMR110C].
- H+ + indole-3-pyruvate → CO2 + indol-3-ylacetaldehyde in the cytoplasm. indole-3-pyruvate decarboxylase (EC 4.1.1.-, 4.1.1.1, 4.1.1.43, 4.1.1.74), encoded by PDC1 [YLR044C].
- H+ + indole-3-pyruvate → CO2 + indol-3-ylacetaldehyde in the cytoplasm. indole-3-pyruvate decarboxylase (EC 4.1.1.-, 4.1.1.1, 4.1.1.43, 4.1.1.74), encoded by PDC5 [YLR134W].
- (S)-3-methyl-2-oxopentanoate + L-glutamate → 2-oxoglutarate + L-isoleucine in the cytoplasm. isoleucine transaminase (reversible) (EC 2.6.1.42), encoded by BAT2 [YJR148W].
- 2-oxoglutarate + L-tyrosine → 3-(4-hydroxyphenyl)pyruvate + L-glutamate in the cytoplasm. tyrosine transaminase (reversible) (EC 2.6.1.39, 2.6.1.57), encoded by ARO8 [YGL202W].
- 3-(4-hydroxyphenyl)pyruvate + L-alanine → L-tyrosine + pyruvate in the cytoplasm. tyrosine transaminase (EC 2.6.1.57, 2.6.1.7), encoded by ARO9 [YHR137W].
- ATP + L-tyrosine + tRNA(Tyr) → AMP + diphosphate + Tyr-tRNA(Tyr) in the cytoplasm. tyrosyl-tRNA synthetase (EC 6.1.1.1), encoded by TYS1 [YGR185C].
- L-tyrosine + pyruvate → 3-(4-hydroxyphenyl)pyruvate + L-alanine in the cytoplasm. tyrosine transaminase (reversible) (EC 2.6.1.57, 2.6.1.7), encoded by ARO9 [YHR137W].
- 3-(4-hydroxyphenyl)pyruvate + oxygen → CO2 + homogentisate in the cytoplasm. 4-Hydroxyphenylpyruvate:oxygen oxidoreductase (hydroxylating,decarboxylating) (EC 1.13.11.27), no gene assigned.
- oxygen + homogentisate → H+ + 4-maleylacetoacetate in the cytoplasm. Homogentisate:oxygen 1,2-oxidoreductase (decyclizing) (EC 1.13.11.5), no gene assigned.
- 4-maleylacetoacetate → 4-fumarylacetoacetate in the cytoplasm. 4-Maleylacetoacetate cis-trans-isomerase (EC 5.2.1.2), no gene assigned.
- H2O + 4-fumarylacetoacetate → fumarate + H+ + acetoacetate in the cytoplasm. 4-fumarylacetoacetate fumarylhydrolase (EC 3.7.1.2), no gene assigned.
- ATP + CoA + acetoacetate → acetoacetyl-CoA + AMP + diphosphate in the cytoplasm. Acetoacetate:CoA ligase (AMP-forming) (EC 6.2.1.16), no gene assigned.
- 3-(4-hydroxyphenyl)pyruvate + H+ → CO2 + (4-hydroxyphenyl)acetaldehyde in the cytoplasm. pyruvate decarboxylase (hydroxy-phenyl) (EC 4.1.1.1), encoded by PDC6 [YGR087C].
- H+ + NADH + (4-hydroxyphenyl)acetaldehyde → NAD + tyrosol in the cytoplasm. aldehyde dehydrogenase (tyrosol, NAD) (EC 1.1.1.-, 1.1.1.1, 1.1.1.284), encoded by ADH5 [YBR145W].
- acetyl-CoA + tyrosol → CoA + tyrosyl acetate in the cytoplasm. alcohol acetyltransferase (tyrosol) (EC 2.3.1.84), encoded by ATF2 [YGR177C].
- acetyl-CoA + tyrosol → CoA + tyrosyl acetate in the cytoplasm. alcohol acetyltransferase (tyrosol) (EC 2.3.1.84), encoded by ATF1 [YOR377W].
- acetyl-CoA + tyrosol → CoA + tyrosyl acetate in the cytoplasm. alcohol acetyltransferase (tyrosol) (EC 2.3.1.84), encoded by EAT1 [YGR015C].
- H+ + NADH + (4-hydroxyphenyl)acetaldehyde → NAD + tyrosol in the cytoplasm. aldehyde dehydrogenase (tyrosol, NAD) (EC 1.1.1.-, 1.1.1.1, 1.1.1.284), encoded by SFA1 [YDL168W].
- H+ + NADH + (4-hydroxyphenyl)acetaldehyde → NAD + tyrosol in the cytoplasm. aldehyde dehydrogenase (tyrosol, NAD) (EC 1.1.1.-, 1.1.1.1, 1.1.1.284), encoded by ADH1 [YOL086C].
- H+ + NADPH + (4-hydroxyphenyl)acetaldehyde → NADP(+) + tyrosol in the cytoplasm. aldehyde dehydrogenase (tyrosol, NADP) (EC 1.1.1.-, 1.1.1.2), encoded by ADH7 [YCR105W].
- H+ + NADPH + (4-hydroxyphenyl)acetaldehyde → NADP(+) + tyrosol in the cytoplasm. aldehyde dehydrogenase (tyrosol, NADP) (EC 1.1.1.-, 1.1.1.2), encoded by YPR1 [YDR368W].
- H+ + NADPH + (4-hydroxyphenyl)acetaldehyde → NADP(+) + tyrosol in the cytoplasm. aldehyde dehydrogenase (tyrosol, NADP) (EC 1.1.1.-, 1.1.1.2), encoded by ADH6 [YMR318C].
- 3-(4-hydroxyphenyl)pyruvate + H+ → CO2 + (4-hydroxyphenyl)acetaldehyde in the cytoplasm. pyruvate decarboxylase (hydroxy-phenyl) (EC 4.1.1.1), encoded by PDC1 [YLR044C].
- 3-(4-hydroxyphenyl)pyruvate + H+ → CO2 + (4-hydroxyphenyl)acetaldehyde in the cytoplasm. pyruvate decarboxylase (hydroxy-phenyl) (EC 4.1.1.1), encoded by PDC5 [YLR134W].
- H+ + L-alanine + pimeloyl-CoA → 8-amino-7-oxononanoate + CO2 + CoA in the cytoplasm. 8-amino-7-oxononanoate synthase, no gene assigned.
- H2O + L-alanine + kynurenic acid → L-kynurenine + pyruvate in the cytoplasm. kynurenine aminotransferase (reversible) (EC 2.6.1.7), encoded by BNA3 [YJL060W].
- H2O + L-kynurenine → anthranilate + H+ + L-alanine in the cytoplasm. kynureninase (EC 3.7.1.3), encoded by BNA5 [YLR231C].
- keto-phenylpyruvate + L-alanine → L-phenylalanine + pyruvate in the cytoplasm. phenylalanine transaminase (reversible) (EC 2.6.1.58, 2.6.1.7), encoded by ARO9 [YHR137W].
- ATP + L-phenylalanine + tRNA(Phe) → AMP + diphosphate + Phe-tRNA(Phe) in the cytoplasm. phenylalanyl-tRNA synthetase (EC 6.1.1.20), encoded by FRS2 [YFL022C] and FRS1 [YLR060W].
- L-phenylalanine + pyruvate → keto-phenylpyruvate + L-alanine in the cytoplasm. phenylalanine transaminase (EC 2.6.1.58, 2.6.1.7), encoded by ARO9 [YHR137W].
- H+ + keto-phenylpyruvate → CO2 + phenylacetaldehyde in the cytoplasm. phenylpyruvate decarboxylase (EC 4.1.1.43), encoded by ARO10 [YDR380W].
- H+ + NADH + phenylacetaldehyde → 2-phenylethanol + NAD in the cytoplasm. aldehyde dehydrogenase (2-phenylethanol, NAD) (EC 1.1.1.-, 1.1.1.1, 1.1.1.284), encoded by ADH5 [YBR145W].
- H+ + NADH + phenylacetaldehyde → 2-phenylethanol + NAD in the cytoplasm. aldehyde dehydrogenase (2-phenylethanol, NAD) (EC 1.1.1.-, 1.1.1.1, 1.1.1.284), encoded by SFA1 [YDL168W].
- H+ + NADH + phenylacetaldehyde → 2-phenylethanol + NAD in the cytoplasm. aldehyde dehydrogenase (2-phenylethanol, NAD) (EC 1.1.1.-, 1.1.1.1, 1.1.1.284), encoded by ADH1 [YOL086C].
- H+ + NADPH + phenylacetaldehyde → 2-phenylethanol + NADP(+) in the cytoplasm. aldehyde dehydrogenase (2-phenylethanol, NADP) (EC 1.1.1.2), encoded by ADH7 [YCR105W].
- H+ + NADPH + phenylacetaldehyde → 2-phenylethanol + NADP(+) in the cytoplasm. aldehyde dehydrogenase (2-phenylethanol, NADP) (EC 1.1.1.2), encoded by ADH6 [YMR318C].
- H2O + NAD + phenylacetaldehyde → 2 H+ + NADH + phenylacetic acid in the cytoplasm. aldehyde dehydrogenase (phenylacetaldehyde, NAD) (EC 1.2.1.3), encoded by ALD3 [YMR169C].
- ammonium + phenylacetic acid → H2O + 2-Phenylacetamide in the cytoplasm. 2-phenylacetamide amidohydrolase (reversible) (EC 3.5.1.4), encoded by AMD2 [YDR242W].
- H2O + 2-Phenylacetamide → ammonium + phenylacetic acid in the cytoplasm. 2-phenylacetamide amidohydrolase (EC 3.5.1.4), encoded by AMD2 [YDR242W].
- H+ + phenylacetic acid → 4-hydroxyphenyl acetate in the cytoplasm. R06790, no gene assigned.
- H2O + NAD + phenylacetaldehyde → 2 H+ + NADH + phenylacetic acid in the cytoplasm. aldehyde dehydrogenase (phenylacetaldehyde, NAD) (EC 1.2.1.3), encoded by ALD2 [YMR170C].
- keto-phenylpyruvate + L-tryptophan → indole-3-pyruvate + L-phenylalanine in the cytoplasm. tryptophan transaminase (EC 2.6.1.57, 2.6.1.7), encoded by ARO9 [YHR137W].
- 2-oxoglutarate + L-alanine → L-glutamate + pyruvate in the cytoplasm. L-Alanine:2-oxoglutarate aminotransferase (EC 2.6.1.2), encoded by ALT2 [YDR111C].
- 3-phospho-hydroxypyruvate + L-glutamate → 2-oxoglutarate + 3-phospho-serine in the cytoplasm. phosphoserine transaminase (EC 2.6.1.52), encoded by SER1 [YOR184W].
- 2-oxoglutarate + L-valine → 3-methyl-2-oxobutanoate + L-glutamate in the cytoplasm. valine transaminase (EC 2.6.1.42), encoded by BAT2 [YJR148W].
- 3-methyl-2-oxobutanoate + H+ → CO2 + isobutyraldehyde in the cytoplasm. 3-methyl-2-oxobutanoate decarboxylase (EC 4.1.1.-, 4.1.1.1, 4.1.1.43, 4.1.1.74), encoded by PDC6 [YGR087C].
- H+ + isobutyraldehyde + NADH → isobutanol + NAD in the cytoplasm. aldehyde dehydrogenase (isobutyl alcohol, NAD) (EC 1.1.1.-, 1.1.1.1, 1.1.1.284), encoded by ADH5 [YBR145W].
- H+ + isobutyraldehyde + NADH → isobutanol + NAD in the cytoplasm. aldehyde dehydrogenase (isobutyl alcohol, NAD) (EC 1.1.1.-, 1.1.1.1, 1.1.1.284), encoded by SFA1 [YDL168W].
- H+ + isobutyraldehyde + NADH → isobutanol + NAD in the cytoplasm. aldehyde dehydrogenase (isobutyl alcohol, NAD) (EC 1.1.1.-, 1.1.1.1, 1.1.1.284), encoded by ADH1 [YOL086C].
- H+ + isobutyraldehyde + NADPH → isobutanol + NADP(+) in the cytoplasm. aldehyde dehydrogenase (isobutyl alcohol, NADP) (EC 1.1.1.2), encoded by ADH7 [YCR105W].
- H+ + isobutyraldehyde + NADPH → isobutanol + NADP(+) in the cytoplasm. aldehyde dehydrogenase (isobutyl alcohol, NADP) (EC 1.1.1.2), encoded by ADH6 [YMR318C].
- H2O + isobutyraldehyde + NAD → 2 H+ + NADH + isobutyrate in the cytoplasm. isobutyraldehyde dehydrogenase, c (EC 1.2.1.3), encoded by ALD4 [YOR374W].
- 2 H+ + NADH + isobutyrate → H2O + isobutyraldehyde + NAD in the cytoplasm. isobutyraldehyde dehydrogenase, c (reversible) (EC 1.2.1.3), encoded by ALD4 [YOR374W].
- H2O + isobutyraldehyde + NAD → 2 H+ + NADH + isobutyrate in the cytoplasm. isobutyraldehyde dehydrogenase, c (EC 1.2.1.3), encoded by ALD6 [YPL061W].
- 2 H+ + NADH + isobutyrate → H2O + isobutyraldehyde + NAD in the cytoplasm. isobutyraldehyde dehydrogenase, c (reversible) (EC 1.2.1.3), encoded by ALD6 [YPL061W].
- ethanol + H+ + isobutyrate → H2O + ethyl isobutyrate in the cytoplasm. ethyl-isobutyrate esterase, c (EC 3.1.-.-), encoded by IAH1 [YOR126C].
- H2O + ethyl isobutyrate → ethanol + H+ + isobutyrate in the cytoplasm. ethyl-isobutyrate esterase, c (reversible) (EC 3.1.-.-), encoded by IAH1 [YOR126C].
- ethanol + H+ + succinate → H2O + monoethyl succinate in the cytoplasm. monoethyl-succinate esterase, c (EC 3.1.-.-), encoded by IAH1 [YOR126C].
- H2O + monoethyl succinate → ethanol + H+ + succinate in the cytoplasm. monoethyl-succinate esterase, c (reversible) (EC 3.1.-.-), encoded by IAH1 [YOR126C].
- ethanol + H+ + Benzoate → H2O + ethyl benzoate in the cytoplasm. ethyl-benzoate esterase, c (EC 3.1.-.-), encoded by IAH1 [YOR126C].
- H2O + ethyl benzoate → ethanol + H+ + Benzoate in the cytoplasm. ethyl-benzoate esterase, c (reversible) (EC 3.1.-.-), encoded by IAH1 [YOR126C].
- ethanol + H+ + pyruvate → H2O + ethyl pyruvate in the cytoplasm. ethyl-pyruvate esterase, c (EC 3.1.-.-), encoded by IAH1 [YOR126C].
- H2O + ethyl pyruvate → ethanol + H+ + pyruvate in the cytoplasm. ethyl-pyruvate esterase, c (reversible) (EC 3.1.-.-), encoded by IAH1 [YOR126C].
- ethanol + H+ + 2-methylbutyrate → H2O + ethyl 2-methylbutyrate in the cytoplasm. ethyl-2-methylbutyrate esterase, c (EC 3.1.-.-), encoded by IAH1 [YOR126C].
- H2O + ethyl 2-methylbutyrate → ethanol + H+ + 2-methylbutyrate in the cytoplasm. ethyl-2-methylbutyrate esterase, c (reversible) (EC 3.1.-.-), encoded by IAH1 [YOR126C].
- 2 H+ + NADH + 2-methylbutyrate → 2-methylbutanal + H2O + NAD in the cytoplasm. 2-methylbutanal dehydrogenase, c (reversible) (EC 1.2.1.3), encoded by ALD4 [YOR374W].
- 2-methylbutanal + H+ + NADPH → 2-methylbutanol + NADP(+) in the cytoplasm. aldehyde dehydrogenase (2-methylbutanol, NADP) (EC 1.1.1.-, 1.1.1.2), encoded by YPR1 [YDR368W].
- 2-methylbutanal + H+ + NADPH → 2-methylbutanol + NADP(+) in the cytoplasm. aldehyde dehydrogenase (2-methylbutanol, NADP) (EC 1.1.1.-, 1.1.1.2), encoded by ADH6 [YMR318C].
- 2-methylbutanal + H2O + NAD → 2 H+ + NADH + 2-methylbutyrate in the cytoplasm. 2-methylbutanal dehydrogenase, c (EC 1.2.1.3), encoded by ALD4 [YOR374W].
- 2 H+ + NADH + 2-methylbutyrate → 2-methylbutanal + H2O + NAD in the cytoplasm. 2-methylbutanal dehydrogenase, c (reversible) (EC 1.2.1.3), encoded by ALD6 [YPL061W].
- 2-methylbutanal + H2O + NAD → 2 H+ + NADH + 2-methylbutyrate in the cytoplasm. 2-methylbutanal dehydrogenase, c (EC 1.2.1.3), encoded by ALD6 [YPL061W].